One subsystem of 1155766.14 (emmamglass/PATHGENN), a genome-scale metabolic model of Enterococcus faecium Aus0004: 6 reactions and 5 genes.
The model file names no subsystems; reactions are grouped by the subsystem or pathway that their identifiers have in BiGG, VMH, KEGG or MetaCyc, so a group may be only a fragment of its pathway.
The model names genes by KEGG entries, such as bur:Bcep18194_B2855. These are probably homologs, not this organism's own genes.

- Pyridoxol + NADP ⇌ Pyridoxal + NADPH + H+ in the cytosol. PYRIDOXINE-4-DEHYDROGENASE-RXN (EC 1.1.1.65), encoded by bur:Bcep18194_B2855 or rru:Rru_A1059 or mrub:DEO27_013860.
- ATP + Pyridoxal ⇌ Pyridoxal phosphate + ADP + H+ in the cytosol. Rxnbwi-11.D (EC 2.7.1.35), encoded by efc:EFAU004_00919.
- 4-(Phosphonooxy)-threonine + NAD ⇌ 2-Amino-3-oxo-4-phosphonooxybutyrate + NADH + H+ in the cytosol. NAD-dependent threonine 4-phosphate dehydrogenase (EC 1.1.1.262), encoded by rhj:HZY79_12550.
- H+ + 2-Amino-3-oxo-4-phosphonooxybutyrate → 3-Amino-2-oxopropyl phosphate + CO2 in the cytosol. rxn05116, encoded by rhj:HZY79_12550.
- ATP + Pyridoxol ⇌ Pyridoxine phosphate + ADP + H+ in the cytosol. 2.7.1.35 (Plastidal) (EC 2.7.1.-), encoded by efc:EFAU004_00919.
- PM + ATP ⇌ Pyridoxamine phosphate + ADP + H+ in the cytosol. 2.7.1.35 (Plastidal), encoded by efc:EFAU004_00919.

Subsystem: Vitamin B6 metabolism